One subsystem of 1630135.4 (emmamglass/ProbioticsAndWomensHealth), a genome-scale metabolic model of Dermabacter vaginalis: 40 reactions.
The model file names no subsystems; reactions are grouped by the subsystem or pathway that their identifiers have in BiGG, VMH, KEGG or MetaCyc, so a group may be only a fragment of its pathway.

reaction | equation | compartment | EC | gene rule | PMID
Cotransport of L-phenylalanine and H+ | 2 H+ [extracellular] + 2 L-Phenylalanine [extracellular] <-> 2 L-Phenylalanine [cytosol] + 2 H+ [cytosol] | several | - | - | -
Light_rxn_2 | 3 Phosphate [extracellular] + 3 ADP [cytosol] + 14 H+ [extracellular] <-> 3 H2O [cytosol] + 3 ATP [cytosol] + 11 H+ [cytosol] | several | - | - | -
nitrite Reductase (Menaquinole-8, periplasm) | Nitrite [extracellular] + 3 Menaquinol 8 [extracellular] + H+ [extracellular] -> 3 Menaquinone 8 [cytosol] + 2 H2O [cytosol] + NH3 [cytosol] | several | - | - | -
Trithionate Reductase | Trithionate [extracellular] + Menaquinol 8 [extracellular] <-> Sulfite [cytosol] + H2S2O3 [cytosol] + Menaquinone 8 [cytosol] | several | - | - | -
deoxycytidine transport via diffusion (extracellular to periplasm) | Deoxycytidine [extracellular] <-> Deoxycytidine [cytosol] | several | - | - | -
Cotransport of L-histidine and H+ | 2 L-Histidine [extracellular] + 2 H+ [extracellular] <-> 2 L-Histidine [cytosol] + 2 H+ [cytosol] | several | - | - | -
Oxaloacetate Decarboxylase (na pump) | Oxaloacetate [extracellular] + H+ [extracellular] + 2 Na+ [extracellular] <-> CO2 [cytosol] + Pyruvate [cytosol] + 2 Na+ [cytosol] | several | - | - | -
Nicotinamide Transport | Nicotinamide [extracellular] <-> Nicotinamide [cytosol] | several | - | - | -
Light_rxn_1 | 2 NADPH [cytosol] + O2 [cytosol] + 14 H+ [cytosol] -> 2 H2O [extracellular] + 2 NADP [cytosol] + 12 H+ [extracellular] | several | - | - | -
TRANS-RXN0-240.cp | BIOT [extracellular] <-> BIOT [cytosol] | several | - | - | -
Cotransport of L-cysteine and H+ | 2 H+ [extracellular] + 2 L-Cysteine [extracellular] <-> 2 H+ [cytosol] + 2 L-Cysteine [cytosol] | several | - | - | -
Pyridoxine active transporter | Pyridoxol [extracellular] + H2O [cytosol] + ATP [cytosol] -> ADP [cytosol] + Phosphate [cytosol] + H+ [cytosol] + Pyridoxol [cytosol] | several | - | - | -
manganese transport in via permease (no H+) | Mn2+ [extracellular] <-> Mn2+ [cytosol] | several | - | - | -
Chloride/Proton Antiport | 2 Cl- [extracellular] + H+ [extracellular] <-> H+ [cytosol] + 2 Cl- [cytosol] | several | - | - | -
Trans-Rxnbwi-115362.Ce.Maizeexp.Val_Val | L-Valine [extracellular] <-> L-Valine [cytosol] | several | - | - | -
Riboflavin permease | Riboflavin [extracellular] <-> Riboflavin [cytosol] | several | - | - | -
Trans-Rxnavi-26433.Ce.Brachyexp.2-Deoxyribose_2-Deoxyribose | Thyminose [extracellular] <-> Thyminose [cytosol] | several | - | - | -
adenosine transport via diffusion (extracellular to periplasm) | Adenosine [extracellular] <-> Adenosine [cytosol] | several | - | - | -
Cotransport of L-alanine and H+ | 2 L-Alanine [extracellular] + 2 H+ [extracellular] <-> 2 L-Alanine [cytosol] + 2 H+ [cytosol] | several | - | - | -
Nonpolar-Amino-Acid-Transporting Atpase | H2O [extracellular] + ATP [cytosol] + L-Tryptophan [extracellular] -> ADP [cytosol] + Phosphate [cytosol] + L-Tryptophan [cytosol] + H+ [cytosol] | several | 3.6.3.22 | - | -
Rxnbwi-115367.Ce | Co2+ [extracellular] + H2O [extracellular] + ATP [cytosol] <-> ADP [cytosol] + Phosphate [cytosol] + H+ [cytosol] + Co2+ [cytosol] | several | - | - | -
L-tyrosine transport via diffusion (extracellular to periplasm) | L-Tyrosine [extracellular] <-> L-Tyrosine [cytosol] | several | - | - | -
- | L-Glutamate [extracellular] + L-Proline [extracellular] <-> L-Glutamate [cytosol] + L-Proline [cytosol] | several | - | - | -
TRANS-RXN-227.cm | Citrulline [extracellular] <-> Citrulline [cytosol] | several | - | - | -
Cotransport of L-methionine and H+ | 2 L-Methionine [extracellular] + 2 H+ [extracellular] <-> 2 L-Methionine [cytosol] + 2 H+ [cytosol] | several | - | - | -
Folate Transport (Plasma Membrane) | Folate [extracellular] <-> Folate [cytosol] | several | - | - | -
Mg2+-Importing Atpase | H2O [extracellular] + ATP [cytosol] + Mg [extracellular] -> ADP [cytosol] + Phosphate [cytosol] + H+ [cytosol] + Mg [cytosol] | several | 3.6.3.2, 7.2.2.m | - | -
calcium efflux  via ABC system | H2O [extracellular] + ATP [cytosol] + Ca2+ [extracellular] <-> ADP [cytosol] + Phosphate [cytosol] + Ca2+ [cytosol] + H+ [cytosol] | several | 3.6.3.-, 3.6.3.8, 7.2.2.h | - | -
Monosaccharide-Transporting Atpase | Thyminose [extracellular] + H2O [extracellular] + ATP [cytosol] -> ADP [cytosol] + Phosphate [cytosol] + H+ [cytosol] + Thyminose [cytosol] | several | 3.6.3.17 | - | -
Thiamine transport via diffusion (extracellular to periplasm) | Thiamin [extracellular] <-> Thiamin [cytosol] | several | - | - | -
JM_Cre_733 | Citrate [extracellular] + Oxaloacetate [extracellular] + H+ [extracellular] <-> Oxaloacetate [cytosol] + H+ [cytosol] + Citrate [cytosol] | several | - | - | -
Cotransport of L-leucine and H+ | 2 H+ [extracellular] + 2 L-Leucine [extracellular] <-> 2 H+ [cytosol] + 2 L-Leucine [cytosol] | several | - | - | -
Trans-Rxnbwi-115362.Ce.Maizeexp.Asn_Asn | L-Asparagine [extracellular] <-> L-Asparagine [cytosol] | several | - | - | -
Cotransport of L-glycine and H+ | 2 Glycine [extracellular] + 2 H+ [extracellular] <-> 2 Glycine [cytosol] + 2 H+ [cytosol] | several | - | - | -
L-Lysine Transport Out Via Proton Antiport Reversible | L-Lysine [extracellular] + H+ [extracellular] <-> L-Lysine [cytosol] + H+ [cytosol] | several | - | - | -
Nonpolar-Amino-Acid-Transporting Atpase | L-Isoleucine [extracellular] + H2O [extracellular] + ATP [cytosol] -> ADP [cytosol] + Phosphate [cytosol] + H+ [cytosol] + L-Isoleucine [cytosol] | several | 3.6.3.22 | - | -
Aspartate:Na+ symporter | L-Aspartate [extracellular] + Na+ [extracellular] <-> L-Aspartate [cytosol] + Na+ [cytosol] | several | - | - | -
Cotransport of L-serine and H+ | 2 L-Serine [extracellular] + 2 H+ [extracellular] <-> 2 L-Serine [cytosol] + 2 H+ [cytosol] | several | - | - | -
Atp Phosphohydrolase (Polar-Amino-Acid-Importing) | L-Threonine [extracellular] + H2O [extracellular] + ATP [cytosol] -> ADP [cytosol] + Phosphate [cytosol] + H+ [cytosol] + L-Threonine [cytosol] | several | 3.6.3.21 | - | -
sodium independent glutamine/arginine exchange | L-Arginine [extracellular] + L-Glutamine [extracellular] <-> L-Arginine [cytosol] + L-Glutamine [cytosol] | several | - | - | -

Subsystem: Transport